Pathway: Degradation of flavonoids - Burkholderia pseudomallei HBPUB10134a
KEGG pathway bpsh00946
Organism: Burkholderia pseudomallei HBPUB10134a (Prokaryotes > Bacteria > Betaproteobacteria > Burkholderia)
The steps and any description are KEGG's general ones. This genome's genes are matched to them by orthology.
Class: Metabolism > Biosynthesis of other secondary metabolites

[Reactions]
Daidzin => Daidzein. Daidzin + H2O <=> Daidzein + beta-D-Glucose (R13051, EC 3.2.1.21). Catalysed by beta-glucosidase: DR55_3614.
Genistin => Genistein. Genistin + H2O <=> Genistein + beta-D-Glucose (R13052, EC 3.2.1.21). Catalysed by beta-glucosidase: DR55_3614.
Isoquercitrin => Quercetin. Isoquercitrin + H2O <=> Quercetin + beta-D-Glucose (R13065, EC 3.2.1.21). Catalysed by beta-glucosidase: DR55_3614.
Naringenin 7-O-beta-D-glucoside => Naringenin. Naringenin 7-O-beta-D-glucoside + H2O <=> Naringenin + beta-D-Glucose (R13081, EC 3.2.1.21). Catalysed by beta-glucosidase: DR55_3614.
